One subsystem of Lactobacillus plantarum subsp. plantarum P-8 (Tjmoutinho/Lactobacillus), a genome-scale metabolic model of Lactiplantibacillus plantarum subsp. plantarum: 14 reactions and 21 genes.
The model file names no subsystems; reactions are grouped by the subsystem or pathway that their identifiers have in BiGG, VMH, KEGG or MetaCyc, so a group may be only a fragment of its pathway.

- H2O + NADP + 4-Oxobutanoate => NADPH + Succinate + 2 H+ in the cytosol. Succinate-semialdehyde:NADP+ oxidoreductase (EC 1.2.1.16, 1.2.1.79), encoded by 767468__SBML_DOT0SBML_DOT__peg_._2529.
- H2O + N-Acetyl-L-aspartate <=> Acetate + L-Aspartate in the cytosol. N-Acetyl-L-aspartate amidohydrolase (EC 3.5.1.15), encoded by 767468__SBML_DOT0SBML_DOT__peg_._2146.
- H2O + ATP + L-Aspartate + L-Glutamine => PPi + AMP + L-Glutamate + 2 H+ + L-Asparagine in the cytosol. L-aspartate:L-glutamine amido-ligase (AMP-forming) (EC 6.3.5.4), encoded by 767468__SBML_DOT0SBML_DOT__peg_._2524 or 767468__SBML_DOT0SBML_DOT__peg_._769.
- ATP + NH3 + L-Glutamate => ADP + Phosphate + L-Glutamine + H+ in the cytosol. L-Glutamate:ammonia ligase (ADP-forming) (EC 6.3.1.2), encoded by 767468__SBML_DOT0SBML_DOT__peg_._1199 or 767468__SBML_DOT0SBML_DOT__peg_._2968.
- H2O + NADP + L-Glutamate <=> NADPH + NH3 + 2-Oxoglutarate + H+ in the cytosol. L-Glutamate:NADP+ oxidoreductase (deaminating) (EC 1.4.1.3, 1.4.1.4), encoded by 767468__SBML_DOT0SBML_DOT__peg_._927.
- 2-Oxoglutarate + L-Aspartate <=> L-Glutamate + Oxaloacetate in the cytosol. L-Aspartate:2-oxoglutarate aminotransferase (EC 2.6.1.1), encoded by 767468__SBML_DOT0SBML_DOT__peg_._1070 or 767468__SBML_DOT0SBML_DOT__peg_._1072 or 767468__SBML_DOT0SBML_DOT__peg_._1340 or 767468__SBML_DOT0SBML_DOT__peg_._2197 or 767468__SBML_DOT0SBML_DOT__peg_._2198 or 767468__SBML_DOT0SBML_DOT__peg_._662 or 767468__SBML_DOT0SBML_DOT__peg_._977.
- L-Glutamate + H+ => CO2 + GABA in the cytosol. L-glutamate 1-carboxy-lyase (4-aminobutanoate-forming) (EC 4.1.1.15), encoded by 767468__SBML_DOT0SBML_DOT__peg_._2778.
- H2O + L-Asparagine => NH3 + L-Aspartate in the cytosol. L-Asparagine amidohydrolase (EC 3.5.1.1, 3.5.1.38), encoded by 767468__SBML_DOT0SBML_DOT__peg_._2242.
- ATP + NH3 + L-Aspartate => PPi + AMP + 2 H+ + L-Asparagine in the cytosol. L-Aspartate:ammonia ligase (AMP-forming) (EC 6.3.1.1, 6.3.5.4), encoded by 767468__SBML_DOT0SBML_DOT__peg_._750.
- ATP + L-Aspartate + Citrulline <=> PPi + AMP + 2 H+ + L-Argininosuccinate in the cytosol. L-Citrulline:L-aspartate ligase (AMP-forming) (EC 6.3.4.5), encoded by 767468__SBML_DOT0SBML_DOT__peg_._577.
- L-Argininosuccinate <=> L-Arginine + Fumarate in the cytosol. 2-(Nomega-L-arginino)succinate arginine-lyase (fumarate-forming) (EC 4.3.2.1), encoded by 767468__SBML_DOT0SBML_DOT__peg_._578.
- L-Aspartate <=> NH3 + Fumarate in the cytosol. L-Aspartate ammonia-lyase (EC 3.5.1.38, 4.3.1.1), encoded by 767468__SBML_DOT0SBML_DOT__peg_._2319.
- H2O + NAD + 4-Oxobutanoate => NADH + Succinate + 2 H+ in the cytosol. Succinate-semialdehyde:NAD+ oxidoreductase (EC 1.2.1.16, 1.2.1.24), encoded by 767468__SBML_DOT0SBML_DOT__peg_._2529.
- H2O + 2 ATP + CO2 + NH3 <=> 2 ADP + Phosphate + 3 H+ + Carbamoylphosphate in the cytosol. Carbon-dioxide:ammonia ligase (ADP-forming,carbamate-phosphorylating) (EC 6.3.4.16, 6.3.4.16-), encoded by 767468__SBML_DOT0SBML_DOT__peg_._391.

Genes: 767468__SBML_DOT0SBML_DOT__peg_._2529, 767468__SBML_DOT0SBML_DOT__peg_._2524, 767468__SBML_DOT0SBML_DOT__peg_._769, 767468__SBML_DOT0SBML_DOT__peg_._578, 767468__SBML_DOT0SBML_DOT__peg_._2146, 767468__SBML_DOT0SBML_DOT__peg_._750, 767468__SBML_DOT0SBML_DOT__peg_._1199, 767468__SBML_DOT0SBML_DOT__peg_._2968, 767468__SBML_DOT0SBML_DOT__peg_._391, 767468__SBML_DOT0SBML_DOT__peg_._927, 767468__SBML_DOT0SBML_DOT__peg_._1070, 767468__SBML_DOT0SBML_DOT__peg_._1072, 767468__SBML_DOT0SBML_DOT__peg_._1340, 767468__SBML_DOT0SBML_DOT__peg_._2197, 767468__SBML_DOT0SBML_DOT__peg_._2198, 767468__SBML_DOT0SBML_DOT__peg_._662, 767468__SBML_DOT0SBML_DOT__peg_._977, 767468__SBML_DOT0SBML_DOT__peg_._2778, 767468__SBML_DOT0SBML_DOT__peg_._577, 767468__SBML_DOT0SBML_DOT__peg_._2242, 767468__SBML_DOT0SBML_DOT__peg_._2319

Subsystem: Alanine, aspartate and glutamate metabolism